Purine metabolism - Pseudomonas sp. DY-1
KEGG pathway psdy00230
Organism: Pseudomonas sp. DY-1 (Prokaryotes > Bacteria > other Gammaproteobacteria > Pseudomonas)
Derived from the reference map by orthology, which does not show that the pathway is active here.
Only part of this genome's gene assignments is listed here.
Class: Metabolism > Nucleotide metabolism

Reactions:
  1-(5'-Phosphoribosyl)-5-amino-4-imidazolecarboxamide => 1-(5'-Phosphoribosyl)-5-formamido-4-imidazolecarboxamide. 10-Formyltetrahydrofolate + 1-(5'-Phosphoribosyl)-5-amino-4-imidazolecarboxamide <=> Tetrahydrofolate + 1-(5'-Phosphoribosyl)-5-formamido-4-imidazolecarboxamide (R04560, EC 2.1.2.3). Catalysed by phosphoribosylaminoimidazolecarboxamide formyltransferase / IMP cyclohydrolase: purH (D6Z43_22915).
  1-(5'-Phosphoribosyl)-5-formamido-4-imidazolecarboxamide <=> IMP. IMP + H2O <=> 1-(5'-Phosphoribosyl)-5-formamido-4-imidazolecarboxamide (R01127, EC 3.5.4.10). Catalysed by phosphoribosylaminoimidazolecarboxamide formyltransferase / IMP cyclohydrolase: purH.
  IMP => Inosine. IMP + H2O <=> Inosine + Orthophosphate (R01126, EC 3.1.3.5). Catalysed by 5'/3'-nucleotidase: surE (D6Z43_26115).
  AMP => Adenosine. AMP + H2O <=> Adenosine + Orthophosphate (R00183, EC 3.1.3.5). Catalysed by 5'/3'-nucleotidase: surE.
  5-Hydroxy-2-oxo-4-ureido-2,5-dihydro-1H-imidazole-5-carboxylate => (S)-Allantoin. 5-Hydroxy-2-oxo-4-ureido-2,5-dihydro-1H-imidazole-5-carboxylate <=> (S)-Allantoin + CO2 (R06604, EC 4.1.1.97). Catalysed by 2-oxo-4-hydroxy-4-carboxy-5-ureidoimidazoline decarboxylase: uraD (D6Z43_10405).
  (S)-Allantoin <=> Allantoate. (S)-Allantoin + H2O <=> Allantoate (R02425, EC 3.5.2.5). Catalysed by allantoinase: puuE (D6Z43_10400).
  GMP => Guanosine. GMP + H2O <=> Guanosine + Orthophosphate (R01227, EC 3.1.3.5). Catalysed by 5'/3'-nucleotidase: surE.
  AMP => Adenine. AMP + H2O <=> Adenine + D-Ribose 5-phosphate (R00182, EC 3.2.2.4). Catalysed by AMP nucleosidase: amn (D6Z43_15815).
  dAMP <=> Deoxyadenosine. dAMP + H2O <=> Deoxyadenosine + Orthophosphate (R02088, EC 3.1.3.5). Catalysed by 5'/3'-nucleotidase: surE.
  Xanthosine 5'-phosphate => Xanthosine. Xanthosine 5'-phosphate + H2O <=> Xanthosine + Orthophosphate (R02719, EC 3.1.3.5). Catalysed by 5'/3'-nucleotidase: surE.
  Urea => HCO3- + Ammonia. Urea + 2 H2O <=> HCO3- + 2 Ammonia (R13420, EC 3.5.1.5). Catalysed by urease subunit alpha: ureC (D6Z43_22830); urease subunit gamma: ureA (D6Z43_22845).
  P1,P4-Bis(5'-adenosyl)tetraphosphate => ADP. P1,P4-Bis(5'-adenosyl)tetraphosphate + H2O <=> 2 ADP (R00125, EC 3.6.1.41). Catalysed by bis(5'-nucleosyl)-tetraphosphatase (symmetrical): D6Z43_17240.
  dGMP <=> Deoxyguanosine. dGMP + H2O <=> Deoxyguanosine + Orthophosphate (R01968, EC 3.1.3.5). Catalysed by 5'/3'-nucleotidase: surE.
  ADP-ribose => D-Ribose 5-phosphate. ADP-ribose + H2O <=> AMP + D-Ribose 5-phosphate (R01054, EC 3.6.1.-). Catalysed by ADP compounds hydrolase: nudE (D6Z43_21420).
  3'-AMP => Adenosine. 3'-AMP + H2O <=> Adenosine + Orthophosphate (R01562, EC 3.1.3.6). Catalysed by 5'/3'-nucleotidase: surE.
  Guanosine 3'-phosphate => Guanosine. Guanosine 3'-phosphate + H2O <=> Guanosine + Orthophosphate (R02148, EC 3.1.3.6). Catalysed by 5'/3'-nucleotidase: surE.
  Sulfate => Adenylyl sulfate. ATP + Sulfate <=> Diphosphate + Adenylyl sulfate (R00529, EC 2.7.7.4). Catalysed by bifunctional enzyme CysN/CysC: cysN (D6Z43_14595); sulfate adenylyltransferase subunit 2: cysD (D6Z43_14600), cysD (D6Z43_26915).
  Adenylyl sulfate => 3'-Phosphoadenylyl sulfate. ATP + Adenylyl sulfate <=> ADP + 3'-Phosphoadenylyl sulfate (R00509, EC 2.7.1.25). Catalysed by bifunctional enzyme CysN/CysC: cysN.

Modules complete in this genome:
  De novo purine biosynthesis, PRPP + glutamine => IMP (M00048)
